AGORA2 Staphylococcus aureus subsp aureus IS 55: Glyoxylate and dicarboxylate metabolism
Organism: Staphylococcus aureus subsp aureus IS 55
7 reactions and 8 genes.

- Formate + NAD+ → CO2 + NADH in the cytosol. Formate Dehydrogenase (EC 1.2.1.2), encoded by IS55_2237 or IS55_0276 or IS55_1868.
- CO2 + glycolaldehyde → H+ + 3-hydroxypyruvate in the cytosol. Glycoaldehyde:CO2 ligase (EC 4.1.1.40), no gene assigned.
- Oxidized ferredoxin + 2 L-glutamate ⇌ 2-Oxoglutarate + Reduced ferredoxin + L-glutamine in the cytosol. glu-L[c]:ferredoxin oxidoreductase (transaminating) (EC 1.4.7.1), encoded by IS55_0530.
- glyoxylate + H2O + NAD+ → 2 H+ + NADH + oxalate(2-) in the cytosol. Glyoxylate Oxidase, encoded by IS55_2085.
- glyoxylate + H+ + NADH → glycolate + NAD+ in the cytosol. Glycolate dehydrogenase (NAD) (EC 1.1.1.26), encoded by (IS55_1553 or IS55_1891) and (IS55_1891 or IS55_1553).
- glyoxylate + H+ + NADPH → glycolate + NADP+ in the cytosol. Glycolate Dehydrogenase (NADP) (EC 1.1.1.79), encoded by (IS55_1553 or IS55_1891) and (IS55_1891 or IS55_1553).
- 2-phosphonatoglycolate(3-) + H2O → glycolate + phosphate in the cytosol. Phosphoglycolate Phosphatase (EC 3.1.3.18), encoded by IS55_2226.

Genes: IS55_2237, IS55_0276, IS55_1868, IS55_0530, IS55_2085, IS55_1553, IS55_1891, IS55_2226